Nitrogen cycle - Williamsia herbipolensis
KEGG pathway whr01310
Organism: Williamsia herbipolensis (Prokaryotes > Bacteria > Actinomycetota > Williamsia)
Derived from the reference map by orthology, which does not show that the pathway is active here.
Class: Pathway map

This map is essentially the same as map00910 Nitrogen metabolism, but an emphasis here is how chemical compounds are transformed as a biogeochemical cycle and how different microorganisms are involved in specific transformation processes represented by KEGG module M numbers. They include: nitrogen fixation of converting atmospheric nitrogen to ammonia by diazotrophs, such as Rhizobium and Klebsiella, nitrification or oxidation of ammonia to nitrite and nitrate by denitrifying bacteria, such as Nitrosospira, denitrification or reduction of nitrate ultimately to molecular nitrogen by denitrifying bacteria, such as Pseudomonas, dissimilatory nitrate reduction from nitrate to ammonia by many bacteria including Enterobacteria, and annamox or anaerobic ammonium oxidation for conversion of nitrite and ammonium ion directly to molecular nitrogen by certain Planctomycetota. In the nitrogen cycle, eukaryotes are involved only in the energy-consuming assimilatory nitrate reduction. More details of organism groups responsible for each transformation step can be viewed from Taxonomy mapping.

## Reactions
- Nitrite => Ammonia. Ammonia + 3 NAD+ + 2 H2O <=> Nitrite + 3 NADH + 3 H+ (R00787, EC 1.7.1.15, 1.7.1.4). Catalysed by nitrite reductase (NADH) large subunit: nirB (OG579_06750); nitrite reductase (NADH) small subunit: nirD (OG579_06745); nitrite reductase [NAD(P)H] small subunit: OG579_02345; nitrite reductase [NAD(P)H] large subunit: nirB (OG579_02350).
